Glycerolipid metabolism in an organism or community that the file does not name
Subsystem of AAA044N04_SEED_model (celawson87/reverseEcology), a genome-scale metabolic model of an organism or community that the file does not name. It holds 3 reactions and 10 genes.
The model file names no subsystems; reactions are grouped by the subsystem or pathway that their identifiers have in BiGG, VMH, KEGG or MetaCyc, so a group may be only a fragment of its pathway.

reaction | equation | compartment | EC | gene rule | PMID
Glycerol:NAD+ oxidoreductase | NAD + Glycerol <=> H+ + NADH + D-Glyceraldehyde | cytosol_0 | 1.1.1.1 | kb|g.261675.CDS.499 or kb|g.261675.CDS.174 | -
D-Glyceraldehyde:NAD+ oxidoreductase | H2O + NAD + D-Glyceraldehyde => 2 H+ + NADH + Glycerate | cytosol_0 | 1.2.1.3 | kb|g.261675.CDS.862 or kb|g.261675.CDS.175 or kb|g.261675.CDS.863 or kb|g.261675.CDS.559 or kb|g.261675.CDS.90 or kb|g.261675.CDS.1276 or kb|g.261675.CDS.131 | -
ATP:glycerol 3-phosphotransferase | ATP + Glycerol <=> Glycerol-3-phosphate + ADP | cytosol_0 | 2.7.1.30 | kb|g.261675.CDS.220 | -